KBase model GCF_000317495.1: Amino sugar and nucleotide sugar metabolism
Organism: Crinalium epipsammum PCC 9333
13 reactions and 22 genes.
The model file names no subsystems; reactions are grouped by the subsystem or pathway that their identifiers have in BiGG, VMH, KEGG or MetaCyc, so a group may be only a fragment of its pathway.

- CTP + Neu5Ac => PPi + H+ + CMP-N-acetylneuraminate in the cytosol. CTP:N-acetylneuraminate cytidylyltransferase (EC 2.7.7.43), encoded by CRI9333_RS10115 and CRI9333_RS22590. KEGG R01117.
- H2O + N-Acetyl-D-glucosamine 6-phosphate <=> Acetate + D-Glucosamine phosphate in the cytosol. N-Acetyl-D-glucosamine-6-phosphate amidohydrolase (EC 3.5.1.25), encoded by CRI9333_RS22560. KEGG R02059.
- H2O + D-Glucosamine phosphate => NH3 + D-fructose-6-phosphate in the cytosol. D-glucosamine-6-phosphate aminohydrolase (ketol isomerizing) (EC 3.5.99.6), encoded by CRI9333_RS22050. KEGG R00765.
- D-Glucosamine1-phosphate <=> D-Glucosamine phosphate in the cytosol. D-Glucosamine 1-phosphate 1,6-phosphomutase (EC 5.4.2.10), encoded by CRI9333_RS15785 and CRI9333_RS09545 and CRI9333_RS06855. KEGG R02060.
- N-Acetyl-D-glucosamine 6-phosphate <=> N-Acetylmannosamine 6-phosphate in the cytosol. N-Acetyl-D-glucosamine 6-phosphate 2-epimerase (EC 5.1.3.9), encoded by CRI9333_RS17855. KEGG R02087.
- NADP + UDP-MurNAc <=> NADPH + H+ + UDP-N-acetylglucosamine enolpyruvate in the cytosol. UDP-N-acetylmuramate:NADP+ oxidoreductase (EC 1.1.1.158, 1.3.1.98), encoded by CRI9333_RS11390. KEGG R03192.
- UDP-N-acetylglucosamine + Phosphoenolpyruvate <=> Phosphate + UDP-N-acetylglucosamine enolpyruvate in the cytosol. Phosphoenolpyruvate:UDP-N-acetyl-D-glucosamine 1-carboxyvinyl-transferase (EC 2.5.1.7), encoded by CRI9333_RS17435. KEGG R00660.
- H2O + Chitobiose => 2 N-Acetyl-D-glucosamine in the cytosol. chitobiose N-acetylglucosaminohydrolase (EC 3.2.1.52), encoded by CRI9333_RS12400 and CRI9333_RS14235. KEGG R00022.
- Acetyl-CoA + D-Glucosamine1-phosphate => CoA + H+ + N-Acetyl-D-glucosamine1-phosphate in the cytosol. Acetyl-CoA:D-glucosamine-1-phosphate N-acetyltransferase (EC 2.3.1.157), encoded by CRI9333_RS06055. KEGG R05332.
- UTP + N-Acetyl-D-glucosamine1-phosphate <=> PPi + UDP-N-acetylglucosamine in the cytosol. UTP:N-acetyl-alpha-D-glucosamine-1-phosphate uridylyltransferase (EC 2.7.7.23), encoded by CRI9333_RS06055. KEGG R00416.
- H2O + UDP-N-acetylglucosamine => UDP + N-Acetyl-D-mannosamine in the cytosol. UDP-N-acetyl-D-glucosamine 2-epimerase (EC 3.2.1.183, 5.1.3.14), encoded by CRI9333_RS10150. KEGG R00414.
- UDP-N-acetylglucosamine <=> UDP-N-acetyl-D-galactosamine in the cytosol. UDP-N-acetyl-D-glucosamine 4-epimerase (EC 5.1.3.2, 5.1.3.7), encoded by CRI9333_RS16650 and CRI9333_RS13580 and CRI9333_RS23880 and CRI9333_RS17295 and CRI9333_RS02395 and CRI9333_RS14890 and CRI9333_RS17090 and CRI9333_RS16635. KEGG R00418.
- UDP-N-acetylglucosamine <=> UDP-N-acetyl-D-mannosamine in the cytosol. UDP-N-acetyl-D-glucosamine 2-epimerase (EC 5.1.3.14), encoded by CRI9333_RS10150. KEGG R00420.